Transport in an organism or community that the file does not name
Subsystem of OcolligataOC4 (maureencarey/paradigm), a genome-scale metabolic model of an organism or community that the file does not name. It holds 99 reactions and 17 genes.
The model file names no subsystems; reactions are grouped by the subsystem or pathway that their identifiers have in BiGG, VMH, KEGG or MetaCyc, so a group may be only a fragment of its pathway.

- H+ [extracellular space] + L-Histidine [extracellular space] => H+ [cytosol] + L-Histidine [cytosol]. L histidine reversible transport via proton symport, encoded by M896_070540-t26_1-p1. Rhea 37050, 37047; MetaNetX MNXR100645.
- H+ [extracellular space] + L-Tyrosine [extracellular space] => H+ [cytosol] + L-Tyrosine [cytosol]. L tyrosine reversible transport via proton symport, encoded by M896_070540-t26_1-p1. Rhea 28876, 28878; MetaNetX MNXR105003.
- ATP [cytosol] + H2O [cytosol] + Sulfate [extracellular space] => ADP [cytosol] + H+ [cytosol] + Phosphate [cytosol] + Sulfate [cytosol]. Sulfate transport via ABC system (EC 3.6.3.25), encoded by M896_031320-t26_1-p1. Rhea 10195, 10193; MetaNetX MNXR104655.
- ATP [cytosol] + H2O [cytosol] + Thiosulfate [extracellular space] => ADP [cytosol] + H+ [cytosol] + Phosphate [cytosol] + Thiosulfate [cytosol]. Thiosulfate transport via ABC system (EC 3.6.3.25), encoded by M896_031320-t26_1-p1. Rhea 29871, 29872; MetaNetX MNXR104964.
- ATP [cytosol] + H2O [cytosol] + D-Methionine [extracellular space] => ADP [cytosol] + H+ [cytosol] + D-Methionine [cytosol] + Phosphate [cytosol]. D-methionine transport via ABC system, encoded by M896_031320-t26_1-p1. Rhea 29768, 29767; MetaNetX MNXR101472.
- D-Galactose [extracellular space] + H+ [extracellular space] => D-Galactose [cytosol] + H+ [cytosol]. D galactose transport in via proton symport, encoded by M896_040660-t26_1-p1. Rhea 29021, 29020; MetaNetX MNXR100026.
- H+ [extracellular space] + L-Leucine [extracellular space] => H+ [cytosol] + L-Leucine [cytosol]. L leucine reversible transport via proton symport, encoded by M896_070540-t26_1-p1. MetaNetX MNXR101055.
- H+ [extracellular space] + L-Threonine [extracellular space] => H+ [cytosol] + L-Threonine [cytosol]. L threonine reversible transport via proton symport, encoded by M896_070540-t26_1-p1. Rhea 28884, 28883; MetaNetX MNXR104850.
- ATP [cytosol] + Copper [cytosol] + H2O [cytosol] => ADP [cytosol] + Copper [extracellular space] + H+ [cytosol] + Phosphate [cytosol]. Copper export via ATPase (EC 3.6.3.4), encoded by M896_081480-t26_1-p1. Rhea 10378, 10377; MetaNetX MNXR96950.
- ATP [cytosol] + H2O [cytosol] + Potassium [extracellular space] => ADP [cytosol] + H+ [cytosol] + Potassium [cytosol] + Phosphate [cytosol]. Potassium ABC transporter (EC 3.6.3.10, 3.6.3.12), encoded by M896_081480-t26_1-p1. Rhea 16778, 16779; MetaNetX MNXR100657.
- ATP [cytosol] + Iron (Fe3+) [extracellular space] + H2O [cytosol] => ADP [cytosol] + Iron (Fe3+) [cytosol] + H+ [cytosol] + Phosphate [cytosol]. Iron (III) transport via ABC system (EC 3.6.3.30), encoded by M896_090040-t26_1-p1. Rhea 12334, 12333; MetaNetX MNXR99525.
- H+ [extracellular space] + D-Xylose [extracellular space] => H+ [cytosol] + D-Xylose [cytosol]. D-xylose transport in via proton symport, encoded by M896_040660-t26_1-p1. Rhea 28959, 28961; MetaNetX MNXR105271.
- ATP [cytosol] + H2O [cytosol] + Potassium [extracellular space] + Sodium [cytosol] => ADP [cytosol] + H+ [cytosol] + Potassium [cytosol] + Sodium [extracellular space] + Phosphate [cytosol]. Na+/K+ Exchanging ATPase (EC 3.6.3.9), encoded by M896_060920-t26_1-p1. Rhea 18353, 18355; MetaNetX MNXR102074.
- ATP [cytosol] + Calcium [cytosol] + H2O [cytosol] => ADP [cytosol] + Calcium [extracellular space] + H+ [cytosol] + Phosphate [cytosol]. Calcium efflux  via ABC system (EC 3.6.3.8), encoded by M896_060920-t26_1-p1. Rhea 18108, 18105; MetaNetX MNXR96435.
- ATP [cytosol] + Cob II alamin C62H88CoN13O14P [extracellular space] + H2O [cytosol] => ADP [cytosol] + Cob II alamin C62H88CoN13O14P [cytosol] + H+ [cytosol] + Phosphate [cytosol]. Cobalamin uptake in via ABC transport, encoded by M896_090040-t26_1-p1. MetaNetX MNXR96474.
- ATP [cytosol] + Ferrichrome C24H38FeN9O11 [extracellular space] + H2O [cytosol] => ADP [cytosol] + Ferrichrome C24H38FeN9O11 [cytosol] + H+ [cytosol] + Phosphate [cytosol]. Ferrichrome transport via ABC system, encoded by M896_051550-t26_1-p1 or M896_090040-t26_1-p1 or M896_121220-t26_1-p1. MetaNetX MNXR99581.
- H+ [extracellular space] + L-Tryptophan [extracellular space] => H+ [cytosol] + L-Tryptophan [cytosol]. L tryptophan reversible transport via proton symport, encoded by M896_070540-t26_1-p1. Rhea 28881, 28880; MetaNetX MNXR104950.
- H+ [extracellular space] + L-Valine [extracellular space] => H+ [cytosol] + L-Valine [cytosol]. L valine reversible transport via proton symport, encoded by M896_070540-t26_1-p1. MetaNetX MNXR105188.
- ATP [cytosol] + H2O [cytosol] + Zinc [extracellular space] => ADP [cytosol] + H+ [cytosol] + Phosphate [cytosol] + Zinc [cytosol]. Zinc transport via ABC system (EC 3.6.3.5), encoded by M896_121460-t26_1-p1. Rhea 29796, 29798; MetaNetX MNXR105281.
- ATP [cytosol] + 2 Citrate [extracellular space] + Iron (Fe3+) [extracellular space] + H2O [cytosol] => ADP [cytosol] + 2 Citrate [cytosol] + Iron (Fe3+) [cytosol] + H+ [cytosol] + Phosphate [cytosol]. Iron  III  dicitrate transport via ABC system, encoded by M896_121220-t26_1-p1 or M896_121460-t26_1-p1. MetaNetX MNXR99538.
- ATP [cytosol] + Ferroxamine C25H46FeN6O8 [extracellular space] + H2O [cytosol] => ADP [cytosol] + Ferroxamine C25H46FeN6O8 [cytosol] + H+ [cytosol] + Phosphate [cytosol]. Ferroxamine transport via ABC system, encoded by M896_121220-t26_1-p1. MetaNetX MNXR99583.
- H+ [extracellular space] + L-Isoleucine [extracellular space] => H+ [cytosol] + L-Isoleucine [cytosol]. L isoleucine reversible transport via proton symport, encoded by M896_070540-t26_1-p1. MetaNetX MNXR100822.
- ATP [cytosol] + Fe2+ [extracellular space] + H2O [cytosol] => ADP [cytosol] + Fe2+ [cytosol] + H+ [cytosol] + Phosphate [cytosol]. Iron (II) transport via ABC system, encoded by M896_091290-t26_1-p1. MetaNetX MNXR99504.
- ATP [cytosol] + L-Glutamate [extracellular space] + H2O [cytosol] => ADP [cytosol] + L-Glutamate [cytosol] + H+ [cytosol] + Phosphate [cytosol]. L-glutamate transport via ABC system (EC 3.6.3.21), encoded by M896_031320-t26_1-p1. Rhea 29038, 29035; MetaNetX MNXR100299.
- ATP [cytosol] + H2O [cytosol] + L-Methionine [extracellular space] => ADP [cytosol] + H+ [cytosol] + L-Methionine [cytosol] + Phosphate [cytosol]. L-methionine transport via ABC system, encoded by M896_031320-t26_1-p1. Rhea 29781, 32830; MetaNetX MNXR101489.
- ATP [cytosol] + H2O [cytosol] + Manganese [extracellular space] => ADP [cytosol] + H+ [cytosol] + Manganese [cytosol] + Phosphate [cytosol]. Manganese transport via ABC system (EC 3.6.3.35), encoded by M896_121460-t26_1-p1. Rhea 17368, 17365; MetaNetX MNXR101680.
- ATP [cytosol] + H2O [cytosol] + H+ [cytosol] => ADP [cytosol] + 2 H+ [extracellular space] + Phosphate [cytosol]. H+-exporting ATPase (EC 3.6.3.6), encoded by M896_050960-t26_1-p1 or M896_121160-t26_1-p1. Rhea 20853, 20852; MetaNetX MNXR96133.
- L-Arabinose [extracellular space] + H+ [extracellular space] => L-Arabinose [cytosol] + H+ [cytosol]. L-arabinose transport via proton symport, encoded by M896_040660-t26_1-p1. MetaNetX MNXR95936.
- ATP [cytosol] + H2O [cytosol] + L methionine R oxide [extracellular space] => ADP [cytosol] + H+ [cytosol] + L methionine R oxide [cytosol] + Phosphate [cytosol]. L methionine R oxide transport via ABC system, encoded by M896_031320-t26_1-p1. MetaNetX MNXR101487.
- ATP [cytosol] + H2O [cytosol] + L Methionine S oxide [extracellular space] => ADP [cytosol] + H+ [cytosol] + L Methionine S oxide [cytosol] + Phosphate [cytosol]. L methionine S oxide transport via ABC system, encoded by M896_031320-t26_1-p1. MetaNetX MNXR101482.
- ADP [cytosol] + 3 H+ [extracellular space] + Phosphate [cytosol] => ATP [cytosol] + H2O [cytosol] + 2 H+ [cytosol]. ATP synthase three protons for one ATP, no gene assigned.
- ATP [cytosol] + H2O [cytosol] + Molybdate [extracellular space] => ADP [cytosol] + H+ [cytosol] + Molybdate [cytosol] + Phosphate [cytosol]. Molybdate transport via ABC system (EC 3.6.3.29), no gene assigned. Rhea 22021, 22023; MetaNetX MNXR101689.
- H+ [extracellular space] + Manganese [extracellular space] => H+ [cytosol] + Manganese [cytosol]. Manganese transport in via proton symport, no gene assigned. Rhea 29008, 29007; MetaNetX MNXR101681.
- ATP [cytosol] + Co2+ [extracellular space] + H2O [cytosol] => ADP [cytosol] + Co2+ [cytosol] + H+ [cytosol] + Phosphate [cytosol]. Cobalt transport via ABC system, no gene assigned. Rhea 32780, 32779; MetaNetX MNXR96862.
- ATP [cytosol] + H2O [cytosol] + Protoheme C34H30FeN4O4 [extracellular space] => ADP [cytosol] + H+ [cytosol] + Protoheme C34H30FeN4O4 [cytosol] + Phosphate [cytosol]. Heme transport via ABC system (EC 3.6.3.41), no gene assigned. Rhea 19263, 19261; MetaNetX MNXR100597.
- H2O [cytosol] + Diphosphate [cytosol] => H+ [extracellular space] + 2 Phosphate [cytosol]. Pyrophosphate energized proton pump (EC 3.6.1.1), no gene assigned. Rhea 24578, 24576; KEGG R00004; MetaNetX MNXR100808.
- ATP [cytosol] + H2O [cytosol] + Magnesium [extracellular space] => ADP [cytosol] + H+ [cytosol] + Magnesium [cytosol] + Phosphate [cytosol]. Magnesium transport via ABC system (EC 3.6.3.2), no gene assigned. Rhea 10261, 10263; MetaNetX MNXR101505.
- ATP [cytosol] + H2O [cytosol] + Nickel [extracellular space] => ADP [cytosol] + H+ [cytosol] + Nickel [cytosol] + Phosphate [cytosol]. Nickel transport via ABC system (EC 3.6.3.24), no gene assigned. Rhea 15557, 15560; MetaNetX MNXR101959.
- ATP [cytosol] + H2O [cytosol] + Phosphatidylglycerol (ditetradec-7-enoyl, n-C14:1) [cytosol] => ADP [cytosol] + H+ [cytosol] + Phosphatidylglycerol (ditetradec-7-enoyl, n-C14:1) [extracellular space] + Phosphate [cytosol]. Phosphatidylglycerol transport via ABC system (n-C14:1, periplasm), encoded by M896_040940-t26_1-p1 or M896_120140-t26_1-p1 or M896_121070-t26_1-p1.
- ATP [cytosol] + H2O [cytosol] + Phosphatidylglycerol (dioctadecanoyl, n-C18:0) [cytosol] => ADP [cytosol] + H+ [cytosol] + Phosphatidylglycerol (dioctadecanoyl, n-C18:0) [extracellular space] + Phosphate [cytosol]. Phosphatidylglycerol transport via ABC system (n-C18:0, periplasm), encoded by M896_040940-t26_1-p1 or M896_120140-t26_1-p1 or M896_121070-t26_1-p1.
- D-Alanyl-D-alanine [extracellular space] + ATP [cytosol] + H2O [cytosol] => ADP [cytosol] + D-Alanyl-D-alanine [cytosol] + H+ [cytosol] + Phosphate [cytosol]. D-alanyl-D-alanine (DalaDala) transport via ABC system (periplasm), encoded by M896_090040-t26_1-p1.
- ATP [cytosol] + H2O [cytosol] + Phosphatidylglycerophosphate (ditetradecanoyl, n-C14:0) [cytosol] => ADP [cytosol] + H+ [cytosol] + Phosphatidylglycerophosphate (ditetradecanoyl, n-C14:0) [extracellular space] + Phosphate [cytosol]. Phosphatidylglycerophosphate transport via ABC system (n-C14:0, periplasm), encoded by M896_040940-t26_1-p1 or M896_120140-t26_1-p1 or M896_121070-t26_1-p1.
- D-Allose [extracellular space] + ATP [cytosol] + H2O [cytosol] => ADP [cytosol] + D-Allose [cytosol] + H+ [cytosol] + Phosphate [cytosol]. D-allose transport via ABC system (periplasm), encoded by M896_121460-t26_1-p1.
- ATP [cytosol] + Core oligosaccharide lipid A [cytosol] + H2O [cytosol] => ADP [cytosol] + Core oligosaccharide lipid A [extracellular space] + H+ [cytosol] + Phosphate [cytosol]. Core oligosaccharide lipid A transport via ABC system (periplasm), encoded by M896_040940-t26_1-p1 or M896_120140-t26_1-p1 or M896_121070-t26_1-p1.
- ATP [cytosol] + Coprogen [extracellular space] + H2O [cytosol] => ADP [cytosol] + Coprogen [cytosol] + H+ [cytosol] + Phosphate [cytosol]. Coprogen transport via ABC system (periplasm), encoded by M896_051550-t26_1-p1.
- ATP [cytosol] + Chromate [extracellular space] + H2O [cytosol] => ADP [cytosol] + Chromate [cytosol] + H+ [cytosol] + Phosphate [cytosol]. Chromate transport via ABC system (periplasm), encoded by M896_031320-t26_1-p1.
- Iron (Fe3+) [extracellular space] + GTP [cytosol] + H2O [cytosol] => Iron (Fe3+) [cytosol] + GDP [cytosol] + H+ [cytosol] + Phosphate [cytosol]. Iron (III) transport via ABC system (GTP) (periplasm), encoded by M896_091290-t26_1-p1.
- Aerobactin [extracellular space] + ATP [cytosol] + H2O [cytosol] => ADP [cytosol] + Aerobactin [cytosol] + H+ [cytosol] + Phosphate [cytosol]. Aerobactin transport via ABC system (periplasm), encoded by M896_051550-t26_1-p1.
- ATP [cytosol] + H2O [cytosol] + Heptosyl-glucosyl-heptosyl-heptosyl-kdo2-lipidA [cytosol] => ADP [cytosol] + H+ [cytosol] + Heptosyl-glucosyl-heptosyl-heptosyl-kdo2-lipidA [extracellular space] + Phosphate [cytosol]. Geobacter metallireucens modelified lipid A transport via ABC system (periplasm), encoded by M896_121070-t26_1-p1.
- ATP [cytosol] + H2O [cytosol] + Heptosyl-glucosyl-heptosyl-heptosyl-kdo2-lipidA (glucosediamine) [cytosol] => ADP [cytosol] + H+ [cytosol] + Heptosyl-glucosyl-heptosyl-heptosyl-kdo2-lipidA (glucosediamine) [extracellular space] + Phosphate [cytosol]. Geobacter metallireucens modelified lipid A transport via ABC system (periplasm), encoded by M896_121070-t26_1-p1.
- ATP [cytosol] + 2-(beta-D-Glucosyl)-sn-glycerol [extracellular space] + H2O [cytosol] => ADP [cytosol] + 2-(beta-D-Glucosyl)-sn-glycerol [cytosol] + H+ [cytosol] + Phosphate [cytosol]. Glucosylglycerol ABC transporter (periplasm), encoded by M896_080520-t26_1-p1.
- ATP [cytosol] + H2O [cytosol] + 1,2-dihexadec-9-enoyl-sn-glycerol 3-phosphate [cytosol] => ADP [cytosol] + H+ [cytosol] + 1,2-dihexadec-9-enoyl-sn-glycerol 3-phosphate [extracellular space] + Phosphate [cytosol]. Phosphatidate transport via ABC system (n-C16:1, periplasm), encoded by M896_040940-t26_1-p1 or M896_120140-t26_1-p1 or M896_121070-t26_1-p1.
- ATP [cytosol] + H2O [cytosol] + Sulfite [extracellular space] => ADP [cytosol] + H+ [cytosol] + Phosphate [cytosol] + Sulfite [cytosol]. Sulfite transport via ABC system (periplasm), encoded by M896_031320-t26_1-p1.
- ATP [cytosol] + H2O [cytosol] + Phosphatidylethanolamine (ditetradec-7-enoyl, n-C14:1) [cytosol] => ADP [cytosol] + H+ [cytosol] + Phosphatidylethanolamine (ditetradec-7-enoyl, n-C14:1) [extracellular space] + Phosphate [cytosol]. Phosphatidylethanolamine transport via ABC system (n-C14:1, periplasm), encoded by M896_040940-t26_1-p1 or M896_120140-t26_1-p1 or M896_121070-t26_1-p1.
- ATP [cytosol] + H2O [cytosol] + Phosphatidylglycerol (dihexadec-9-enoyl, n-C16:1) [cytosol] => ADP [cytosol] + H+ [cytosol] + Phosphatidylglycerol (dihexadec-9-enoyl, n-C16:1) [extracellular space] + Phosphate [cytosol]. Phosphatidylglycerol transport via ABC system (n-C16:1, periplasm), encoded by M896_040940-t26_1-p1 or M896_120140-t26_1-p1 or M896_121070-t26_1-p1.
- ATP [cytosol] + H2O [cytosol] + Phosphatidylglycerophosphate (dihexadecanoyl, n-C16:0) [cytosol] => ADP [cytosol] + H+ [cytosol] + Phosphatidylglycerophosphate (dihexadecanoyl, n-C16:0) [extracellular space] + Phosphate [cytosol]. Phosphatidylglycerophosphate transport via ABC system (n-C16:0, periplasm), encoded by M896_040940-t26_1-p1 or M896_120140-t26_1-p1 or M896_121070-t26_1-p1.
- ATP [cytosol] + H2O [cytosol] + Phosphatidylglycerophosphate (dioctadec-11-enoyl, n-C18:1) [cytosol] => ADP [cytosol] + H+ [cytosol] + Phosphatidylglycerophosphate (dioctadec-11-enoyl, n-C18:1) [extracellular space] + Phosphate [cytosol]. Phosphatidylglycerophosphate transport via ABC system (n-C18:1, periplasm), encoded by M896_040940-t26_1-p1 or M896_120140-t26_1-p1 or M896_121070-t26_1-p1.
- ATP [cytosol] + Ferrichrome [extracellular space] + H2O [cytosol] => ADP [cytosol] + Ferrichrome [cytosol] + H+ [cytosol] + Phosphate [cytosol]. Ferrichrome transport via ABC system (periplasm), encoded by M896_051550-t26_1-p1.
- ATP [cytosol] + Cu+ [cytosol] + H2O [cytosol] => ADP [cytosol] + Cu+ [extracellular space] + H+ [cytosol] + Phosphate [cytosol]. Copper (Cu +1) ABC transporter (periplasm), encoded by M896_081480-t26_1-p1.
- ATP [cytosol] + Generic ferrioxamine-Fe-III [extracellular space] + H2O [cytosol] => ADP [cytosol] + Generic ferrioxamine-Fe-III [cytosol] + H+ [cytosol] + Phosphate [cytosol]. Ferroxamine transport via ABC system (periplasm), encoded by M896_051550-t26_1-p1.
- ATP [cytosol] + Coenzyme A [cytosol] + Decanoate (n-C10:0) [extracellular space] + H+ [extracellular space] => AMP [cytosol] + Decanoyl-CoA (n-C10:0CoA) [cytosol] + H+ [cytosol] + Diphosphate [cytosol]. Fatty-acid-CoA ligase (decanoate transport via vectoral Co-A coupling), encoded by M896_050830-t26_1-p1.
- ATP [cytosol] + H2O [cytosol] + Cold adapted KDO(2)-lipid (A) [cytosol] => ADP [cytosol] + H+ [cytosol] + Cold adapted KDO(2)-lipid (A) [extracellular space] + Phosphate [cytosol]. Lipid (cold) A transport via ABC system (periplasm), encoded by M896_040940-t26_1-p1 or M896_120140-t26_1-p1 or M896_121070-t26_1-p1.
- ATP [cytosol] + Coenzyme A [cytosol] + H+ [extracellular space] + Hexadecenoate (n-C16:1) [extracellular space] => AMP [cytosol] + H+ [cytosol] + Hexadecenoyl-CoA (n-C16:1CoA) [cytosol] + Diphosphate [cytosol]. Fatty-acid-CoA ligase (hexadecenoate transport via vectoral Co-A coupling), encoded by M896_050830-t26_1-p1.
- ATP [cytosol] + H2O [cytosol] + KDO(2)-lipid (A) [cytosol] => ADP [cytosol] + H+ [cytosol] + KDO(2)-lipid (A) [extracellular space] + Phosphate [cytosol]. Lipid A transport via ABC system (periplasm), encoded by M896_040940-t26_1-p1 or M896_120140-t26_1-p1 or M896_121070-t26_1-p1.
- ATP [cytosol] + Coenzyme A [cytosol] + H+ [extracellular space] + Octadecanoate (n-C18:0) [extracellular space] => AMP [cytosol] + H+ [cytosol] + Diphosphate [cytosol] + Stearoyl-CoA (n-C18:0CoA) [cytosol]. Fatty-acid-CoA ligase (octadecanoate transport via vectoral Co-A coupling), encoded by M896_050830-t26_1-p1.
- ATP [cytosol] + Fe(III)hydroxamate [extracellular space] + H2O [cytosol] => ADP [cytosol] + Fe(III)hydroxamate [cytosol] + H+ [cytosol] + Phosphate [cytosol]. Ferric-dicitrate transport via ABC system (periplasm), encoded by M896_051550-t26_1-p1.
- ATP [cytosol] + Coenzyme A [cytosol] + Dodecanoate (n-C12:0) [extracellular space] + H+ [extracellular space] => AMP [cytosol] + Dodecanoyl-CoA (n-C12:0CoA) [cytosol] + H+ [cytosol] + Diphosphate [cytosol]. Fatty-acid-CoA ligase (dodecanoate transport via vectoral Co-A coupling), encoded by M896_050830-t26_1-p1.
- ATP [cytosol] + H2O [cytosol] + 1,2-ditetradec-7-enoyl-sn-glycerol 3-phosphate [cytosol] => ADP [cytosol] + H+ [cytosol] + 1,2-ditetradec-7-enoyl-sn-glycerol 3-phosphate [extracellular space] + Phosphate [cytosol]. Phosphatidate transport via ABC system (n-C14:1, periplasm), encoded by M896_040940-t26_1-p1 or M896_120140-t26_1-p1 or M896_121070-t26_1-p1.
- ATP [cytosol] + Coenzyme A [cytosol] + H+ [extracellular space] + Octanoate (n-C8:0) [extracellular space] => AMP [cytosol] + H+ [cytosol] + Octanoyl-CoA (n-C8:0CoA) [cytosol] + Diphosphate [cytosol]. Fatty-acid-CoA ligase (octanoate transport via vectoral Co-A coupling), encoded by M896_050830-t26_1-p1.
- ATP [cytosol] + H2O [cytosol] + 1,2-ditetradecanoyl-sn-glycerol 3-phosphate [cytosol] => ADP [cytosol] + H+ [cytosol] + 1,2-ditetradecanoyl-sn-glycerol 3-phosphate [extracellular space] + Phosphate [cytosol]. Phosphatidate transport via ABC system (n-C14:0, periplasm), encoded by M896_040940-t26_1-p1 or M896_120140-t26_1-p1 or M896_121070-t26_1-p1.
- ATP [cytosol] + H2O [cytosol] + 1,2-dihexadecanoyl-sn-glycerol 3-phosphate [cytosol] => ADP [cytosol] + H+ [cytosol] + 1,2-dihexadecanoyl-sn-glycerol 3-phosphate [extracellular space] + Phosphate [cytosol]. Phosphatidate transport via ABC system (n-C16:0, periplasm), encoded by M896_040940-t26_1-p1 or M896_120140-t26_1-p1 or M896_121070-t26_1-p1.
- ATP [cytosol] + Fe(III)dicitrate [extracellular space] + H2O [cytosol] => ADP [cytosol] + 2 Citrate [cytosol] + Iron (Fe3+) [cytosol] + H+ [cytosol] + Phosphate [cytosol]. Iron transport from ferric-dicitrate via ABC system (periplasm), encoded by M896_090040-t26_1-p1.
- ATP [cytosol] + H2O [cytosol] + Phosphatidylethanolamine (ditetradecanoyl, n-C14:0) [cytosol] => ADP [cytosol] + H+ [cytosol] + Phosphatidylethanolamine (ditetradecanoyl, n-C14:0) [extracellular space] + Phosphate [cytosol]. Phosphatidylethanolamine transport via ABC system (n-C14:0, periplasm), encoded by M896_040940-t26_1-p1 or M896_120140-t26_1-p1 or M896_121070-t26_1-p1.
- ATP [cytosol] + H2O [cytosol] + Tungstate [extracellular space] => ADP [cytosol] + H+ [cytosol] + Phosphate [cytosol] + Tungstate [cytosol]. Tungstate transport via ABC system (periplasm), encoded by M896_031320-t26_1-p1.
- ATP [cytosol] + H2O [cytosol] + Phosphatidylethanolamine (dihexadecanoyl, n-C16:0) [cytosol] => ADP [cytosol] + H+ [cytosol] + Phosphatidylethanolamine (dihexadecanoyl, n-C16:0) [extracellular space] + Phosphate [cytosol]. Phosphatidylethanolamine transport via ABC system (n-C16:0, periplasm), encoded by M896_040940-t26_1-p1 or M896_120140-t26_1-p1 or M896_121070-t26_1-p1.
- ATP [cytosol] + H2O [cytosol] + Phosphatidylethanolamine (dihexadec-9enoyl, n-C16:1) [cytosol] => ADP [cytosol] + H+ [cytosol] + Phosphatidylethanolamine (dihexadec-9enoyl, n-C16:1) [extracellular space] + Phosphate [cytosol]. Phosphatidylethanolamine transport via ABC system (n-C16:1, periplasm), encoded by M896_040940-t26_1-p1 or M896_120140-t26_1-p1 or M896_121070-t26_1-p1.
- ATP [cytosol] + H2O [cytosol] + Phosphatidylglycerol (dihexadecanoyl, n-C16:0) [cytosol] => ADP [cytosol] + H+ [cytosol] + Phosphatidylglycerol (dihexadecanoyl, n-C16:0) [extracellular space] + Phosphate [cytosol]. Phosphatidylglycerol transport via ABC system (n-C16:0, periplasm), encoded by M896_040940-t26_1-p1 or M896_120140-t26_1-p1 or M896_121070-t26_1-p1.
- ATP [cytosol] + H2O [cytosol] + Phosphatidylglycerol (didodecanoyl, n-C12:0) [cytosol] => ADP [cytosol] + H+ [cytosol] + Phosphatidylglycerol (didodecanoyl, n-C12:0) [extracellular space] + Phosphate [cytosol]. Phosphatidylglycerol transport via ABC system (n-C12:0, periplasm), encoded by M896_040940-t26_1-p1 or M896_120140-t26_1-p1 or M896_121070-t26_1-p1.
- ATP [cytosol] + H2O [cytosol] + Phosphatidylglycerophosphate (didodecanoyl, n-C12:0) [cytosol] => ADP [cytosol] + H+ [cytosol] + Phosphatidylglycerophosphate (didodecanoyl, n-C12:0) [extracellular space] + Phosphate [cytosol]. Phosphatidylglycerophosphate transport via ABC system (n-C12:0, periplasm), encoded by M896_040940-t26_1-p1 or M896_120140-t26_1-p1 or M896_121070-t26_1-p1.
- ATP [cytosol] + H2O [cytosol] + Phosphatidylglycerol (ditetradecanoyl, n-C14:0) [cytosol] => ADP [cytosol] + H+ [cytosol] + Phosphatidylglycerol (ditetradecanoyl, n-C14:0) [extracellular space] + Phosphate [cytosol]. Phosphatidylglycerol transport via ABC system (n-C14:0, periplasm), encoded by M896_040940-t26_1-p1 or M896_120140-t26_1-p1 or M896_121070-t26_1-p1.
- ATP [cytosol] + H2O [cytosol] + Phosphatidylglycerophosphate (ditetradec-7-enoyl, n-C14:1) [cytosol] => ADP [cytosol] + H+ [cytosol] + Phosphatidylglycerophosphate (ditetradec-7-enoyl, n-C14:1) [extracellular space] + Phosphate [cytosol]. Phosphatidylglycerophosphate transport via ABC system (n-C14:1, periplasm), encoded by M896_040940-t26_1-p1 or M896_120140-t26_1-p1 or M896_121070-t26_1-p1.
- ATP [cytosol] + H2O [cytosol] + Phosphatidylglycerol (dioctadec-11-enoyl, n-C18:1) [cytosol] => ADP [cytosol] + H+ [cytosol] + Phosphatidylglycerol (dioctadec-11-enoyl, n-C18:1) [extracellular space] + Phosphate [cytosol]. Phosphatidylglycerol transport via ABC system (n-C18:1, periplasm), encoded by M896_040940-t26_1-p1 or M896_120140-t26_1-p1 or M896_121070-t26_1-p1.
- ATP [cytosol] + H2O [cytosol] + Phosphatidylglycerophosphate (dihexadec-9-enoyl, n-C16:1) [cytosol] => ADP [cytosol] + H+ [cytosol] + Phosphatidylglycerophosphate (dihexadec-9-enoyl, n-C16:1) [extracellular space] + Phosphate [cytosol]. Phosphatidylglycerophosphate transport via ABC system (n-C16:1, periplasm), encoded by M896_040940-t26_1-p1 or M896_120140-t26_1-p1 or M896_121070-t26_1-p1.
- ATP [cytosol] + H2O [cytosol] + Phosphatidylglycerophosphate (dioctadecanoyl, n-C18:0) [cytosol] => ADP [cytosol] + H+ [cytosol] + Phosphatidylglycerophosphate (dioctadecanoyl, n-C18:0) [extracellular space] + Phosphate [cytosol]. Phosphatidylglycerophosphate transport via ABC system (n-C18:0, periplasm), encoded by M896_040940-t26_1-p1 or M896_120140-t26_1-p1 or M896_121070-t26_1-p1.
- ATP [cytosol] + H2O [cytosol] + KDO(2)-lipid IV(A) [cytosol] => ADP [cytosol] + H+ [cytosol] + KDO(2)-lipid IV(A) [extracellular space] + Phosphate [cytosol]. KDO(2)-lipid IV A transport via ABC system (periplasm), encoded by M896_040940-t26_1-p1 or M896_120140-t26_1-p1 or M896_121070-t26_1-p1.
- ATP [cytosol] + H2O [cytosol] + 1,2-didodecanoyl-sn-glycerol 3-phosphate [cytosol] => ADP [cytosol] + H+ [cytosol] + 1,2-didodecanoyl-sn-glycerol 3-phosphate [extracellular space] + Phosphate [cytosol]. Phosphatidate transport via ABC system (n-C12:0, periplasm), encoded by M896_040940-t26_1-p1 or M896_120140-t26_1-p1 or M896_121070-t26_1-p1.
- ATP [cytosol] + H2O [cytosol] + 1,2-dioctadecanoyl-sn-glycerol 3-phosphate [cytosol] => ADP [cytosol] + H+ [cytosol] + 1,2-dioctadecanoyl-sn-glycerol 3-phosphate [extracellular space] + Phosphate [cytosol]. Phosphatidate transport via ABC system (n-C18:0, periplasm), encoded by M896_040940-t26_1-p1 or M896_120140-t26_1-p1 or M896_121070-t26_1-p1.
- ATP [cytosol] + H2O [cytosol] + 1,2-dioctadec-11-enoyl-sn-glycerol 3-phosphate [cytosol] => ADP [cytosol] + H+ [cytosol] + 1,2-dioctadec-11-enoyl-sn-glycerol 3-phosphate [extracellular space] + Phosphate [cytosol]. Phosphatidate transport via ABC system (n-C18:1, periplasm), encoded by M896_040940-t26_1-p1 or M896_120140-t26_1-p1 or M896_121070-t26_1-p1.
- ATP [cytosol] + Coenzyme A [cytosol] + H+ [extracellular space] + Tetradecanoate (n-C14:0) [extracellular space] => AMP [cytosol] + H+ [cytosol] + Diphosphate [cytosol] + Tetradecanoyl-CoA (n-C14:0CoA) [cytosol]. Fatty-acid-CoA ligase (tetradecanoate transport via vectoral Co-A coupling), encoded by M896_050830-t26_1-p1.
- ATP [cytosol] + Coenzyme A [cytosol] + H+ [extracellular space] + Tetradecenoate (n-C14:1) [extracellular space] => AMP [cytosol] + H+ [cytosol] + Diphosphate [cytosol] + Tetradecenoyl-CoA (n-C14:1CoA) [cytosol]. Fatty-acid-CoA ligase (tetradecenoate transport via vectoral Co-A coupling), encoded by M896_050830-t26_1-p1.
- ATP [cytosol] + Coenzyme A [cytosol] + H+ [extracellular space] + Hexadecanoate (n-C16:0) [extracellular space] => AMP [cytosol] + H+ [cytosol] + Palmitoyl-CoA (n-C16:0CoA) [cytosol] + Diphosphate [cytosol]. Fatty-acid-CoA ligase (hexadecanoate transport via vectoral Co-A coupling), encoded by M896_050830-t26_1-p1.
- ATP [cytosol] + Coenzyme A [cytosol] + H+ [extracellular space] + Octadecenoate (n-C18:1) [extracellular space] => AMP [cytosol] + H+ [cytosol] + Octadecenoyl-CoA (n-C18:1CoA) [cytosol] + Diphosphate [cytosol]. Fatty-acid-CoA ligase (octadecenoate transport via vectoral Co-A coupling), encoded by M896_050830-t26_1-p1.
- ATP [cytosol] + Coenzyme A [cytosol] + H+ [extracellular space] + Hexanoate (n-C6:0) [extracellular space] => AMP [cytosol] + H+ [cytosol] + Hexanoyl-CoA (n-C6:0CoA) [cytosol] + Diphosphate [cytosol]. Fatty-acid-CoA ligase (hexanoate transport via vectoral Co-A coupling), encoded by M896_050830-t26_1-p1.
- ATP [cytosol] + H2O [cytosol] + Phosphatidylethanolamine (didodecanoyl, n-C12:0) [cytosol] => ADP [cytosol] + H+ [cytosol] + Phosphatidylethanolamine (didodecanoyl, n-C12:0) [extracellular space] + Phosphate [cytosol]. Phosphatidylethanolamine transport via ABC system (n-C12:0, periplasm), encoded by M896_040940-t26_1-p1 or M896_120140-t26_1-p1 or M896_121070-t26_1-p1.
- ATP [cytosol] + H2O [cytosol] + Phosphatidylethanolamine (dioctadecanoyl, n-C18:0) [cytosol] => ADP [cytosol] + H+ [cytosol] + Phosphatidylethanolamine (dioctadecanoyl, n-C18:0) [extracellular space] + Phosphate [cytosol]. Phosphatidylethanolamine transport via ABC system (n-C18:0, periplasm), encoded by M896_040940-t26_1-p1 or M896_120140-t26_1-p1 or M896_121070-t26_1-p1.
- ATP [cytosol] + H2O [cytosol] + Phosphatidylethanolamine (dioctadec-11-enoyl, n-C18:1) [cytosol] => ADP [cytosol] + H+ [cytosol] + Phosphatidylethanolamine (dioctadec-11-enoyl, n-C18:1) [extracellular space] + Phosphate [cytosol]. Phosphatidylethanolamine transport via ABC system (n-C18:1, periplasm), encoded by M896_040940-t26_1-p1 or M896_120140-t26_1-p1 or M896_121070-t26_1-p1.
- protein [cytosol] => protein [extracellular]. Protein_t, no gene assigned.
- ATP [cytosol] + H2O [cytosol] + D-Ribose [extracellular space] => ADP [cytosol] + H+ [cytosol] + Phosphate [cytosol] + D-Ribose [cytosol]. D-ribose transport via ABC system (EC 3.6.3.17), no gene assigned. Rhea 29904, 29905; MetaNetX MNXR104034.
- ATP [cytosol] + H2O [cytosol] + D-Ribose [cytosol] => ADP [cytosol] + H+ [cytosol] + Phosphate [cytosol] + D-Ribose [extracellular space]. D ribose transport out via ABC system, no gene assigned. Rhea 29904, 29906; MetaNetX MNXR104035.